# Cardiolipin Biosynthesis CL(i-12:0/18:2(9Z,11Z)/a-21:0/a-17:0)[rac] (SMP0588391)

Organism: Rattus norvegicus
Category: Metabolite Pathway / Metabolic
Propagated by homology from SMP0353574

## Description
Cardiolipin (CL) is an important component of the inner mitochondrial membrane where it constitutes about 20% of the total lipid composition. It is essential for the optimal function of numerous enzymes that are involved in mitochondrial energy metabolism (Wikipedia). Cardiolipin biosynthesis occurs mainly in the mitochondria, but there also exists an alternative synthesis route for CDP-diacylglycerol that takes place in the endoplasmic reticulum. This second route may supplement this pathway. All membrane-localized enzymes are coloured dark green in the image. First, dihydroxyacetone phosphate (or glycerone phosphate) from glycolysis is used by the cytosolic enzyme glycerol-3-phosphate dehydrogenase [NAD(+)] to synthesize sn-glycerol 3-phosphate. Second, the mitochondrial outer membrane enzyme glycerol-3-phosphate acyltransferase esterifies an acyl-group to the sn-1 position of sn-glycerol 3-phosphate to form 1-acyl-sn-glycerol 3-phosphate (lysophosphatidic acid or LPA). Third, the enzyme 1-acyl-sn-glycerol-3-phosphate acyltransferase converts LPA into phosphatidic acid (PA or 1,2-diacyl-sn-glycerol 3-phosphate) by esterifying an acyl-group to the sn-2 position of the glycerol backbone. PA is then transferred to the inner mitochondrial membrane to continue cardiolipin synthesis. Fourth, magnesium-dependent phosphatidate cytidylyltransferase catalyzes the conversion of PA into CDP-diacylglycerol. Fifth, CDP-diacylglycerol--glycerol-3-phosphate 3-phosphatidyltransferase synthesizes phosphatidylglycerophosphate (PGP). Sixth, phosphatidylglycerophosphatase and protein-tyrosine phosphatase dephosphorylates PGP to form phosphatidylglycerol (PG). Last, cardiolipin synthase catalyzes the synthesis of cardiolipin by transferring a phosphatidyl group from a second CDP-diacylglycerol to PG. It requires a divalent metal cation cofactor.

## Reactions among these elements
1. Dihydroxyacetone phosphate + NADH => Glycerol 3-phosphate + NAD; enzyme: Glycerol-3-phosphate dehydrogenase [NAD(+)], cytoplasmic
2. Isododecanoyl-CoA + Glycerol 3-phosphate => Coenzyme A + LysoPA(i-12:0/0:0); enzyme: Glycerol-3-phosphate acyltransferase
3. LysoPA(i-12:0/0:0) + (9Z,11Z)-Octadecadienoyl-CoA => PA(i-12:0/18:2(9Z,11Z)) + Coenzyme A; enzyme: 1-Acyl-sn-glycerol-3-phosphate acyltransferase epsilon
4. Cytidine triphosphate + PA(i-12:0/18:2(9Z,11Z)) => Pyrophosphate + CDP-DG(i-12:0/18:2(9Z,11Z)); enzyme: Phosphatidate cytidylyltransferase 2
5. CDP-DG(i-12:0/18:2(9Z,11Z)) + Glycerol 3-phosphate => PGP(i-12:0/18:2(9Z,11Z)) + Cytidine monophosphate; enzyme: CDP-diacylglycerol--glycerol-3-phosphate 3-phosphatidyltransferase, mitochondrial

## Proteins
Glycerol-3-phosphate dehydrogenase [NAD(+)], cytoplasmic (Gpd1, Q5I0F4); Phosphatidate cytidylyltransferase 2 (Cds2, Q91XU8); Phosphatidylglycerophosphatase and protein-tyrosine phosphatase 1 (Ptpmt1, P0C089); Glycerol-3-phosphate acyltransferase; 1-Acyl-sn-glycerol-3-phosphate acyltransferase epsilon; CDP-diacylglycerol--glycerol-3-phosphate 3-phosphatidyltransferase, mitochondrial; Cardiolipin synthase

## Genes in the diagram
Gpd1l, Gpat2, Agpat3, Pgs1, Crls1

## Metabolites
(9Z,11Z)-Octadecadienoyl-CoA; CDP-DG(a-21:0/a-17:0); CDP-DG(i-12:0/18:2(9Z,11Z)); Coenzyme A; Cytidine monophosphate; Cytidine triphosphate; Dihydroxyacetone phosphate; Glycerol 3-phosphate; Hydrogen Ion; Isododecanoyl-CoA; LysoPA(i-12:0/0:0); NAD; NADH; PA(i-12:0/18:2(9Z,11Z)); PG(16:0/16:0); PGP(i-12:0/18:2(9Z,11Z)); Phosphate; Pyrophosphate; Water

## References
PMID 15057822, PMID 22673903, PMID 15489334, PMID 15632090